AGORA2 Escherichia coli BW25113: Folate metabolism
Organism: Escherichia coli BW25113
21 reactions and 16 genes.

- chorismate + L-glutamine => 4-amino-4-deoxychorismate + L-glutamate in the cytosol. 4-amino-4-deoxychorismate synthase (EC 2.6.1.85), encoded by BW25113_RS17420 or BW25113_RS06585 or BW25113_RS09480.
- 4-amino-4-deoxychorismate => 4-Aminobenzoate + H+ + Pyruvate in the cytosol. 4-aminobenzoate synthase (EC 4.1.3.38), encoded by BW25113_RS05705.
- 2-Amino-4-hydroxy-6-hydroxymethyl-7,8-dihydropteridine + 4-Aminobenzoate => Dihydropteroate + H2O in the cytosol. dihydropteroate synthase (EC 2.5.1.15), encoded by BW25113_RS16470.
- ATP + Dihydropteroate + L-glutamate => ADP + 7,8-Dihydrofolate + H+ + phosphate in the cytosol. dihydrofolate synthase (EC 6.3.2.12), encoded by BW25113_RS12090 and BW25113_RS12090.
- 7,8-Dihydrofolate + NADP+ <=> Folate + NADPH in the cytosol. dihydrofolate reductase (EC 1.5.1.3), encoded by BW25113_RS08405 or BW25113_RS00250.
- 7,8-Dihydrofolate + H+ + NADPH <=> NADP+ + 5,6,7,8-Tetrahydrofolate in the cytosol. Dihydrofolate Reductase (EC 1.5.1.3), encoded by BW25113_RS08405 or BW25113_RS00250.
- ATP + L-glutamate + 5,6,7,8-Tetrahydrofolate => ADP + H+ + phosphate + Tetrahydrofolyl-[Glu](2) in the cytosol. TetrahydrofolateL-glutamate gamma-ligase (ADP-forming) (EC 6.3.2.17), encoded by BW25113_RS12090 and BW25113_RS12090.
- 2-Amino-4-hydroxy-6-hydroxymethyl-7,8-dihydropteridine diphosphate + 4-Aminobenzoate => Dihydropteroate + Diphosphate in the cytosol. dihydropteroate synthase (EC 2.5.1.15), encoded by BW25113_RS16470.
- 10-Formyltetrahydrofolate + ATP + 4 L-glutamate => 10-formyltetrahydrofolate-[Glu](5) + ADP + 3 H2O + H+ + phosphate in the cytosol. Folylpolyglutamate Synthetase (10Fthf) (EC 6.3.2.17), encoded by BW25113_RS12090 and BW25113_RS12090.
- 7,8-dihydroneopterin 3-triphosphate(4-) + 3 H2O => Dihydroneopterin + 2 H+ + 3 phosphate in the cytosol. alkaline phosphatase (Dihydroneopterin) (EC 3.1.3.1), encoded by BW25113_RS01985.
- Dihydroneopterin => 2-Amino-4-hydroxy-6-hydroxymethyl-7,8-dihydropteridine + glycolaldehyde in the cytosol. dihydroneopterin aldolase (EC 4.1.2.25), encoded by BW25113_RS15885.
- 2-Amino-4-hydroxy-6-hydroxymethyl-7,8-dihydropteridine + ATP => 2-Amino-4-hydroxy-6-hydroxymethyl-7,8-dihydropteridine diphosphate + AMP + H+ in the cytosol. 2-amino-4-hydroxy-6-hydroxymethyldihydropteridine diphosphokinase (EC 2.7.6.3), encoded by BW25113_RS00710.
- 5-formyltetrahydrofolate(2-) + ATP => ADP + 5,10-Methenyltetrahydrofolate + phosphate in the cytosol. 5-Formethyltetrahydrofolate Cyclo-Ligase (EC 6.3.3.2), encoded by BW25113_RS15135.
- H2O + 5,10-Methenyltetrahydrofolate <=> 10-Formyltetrahydrofolate + H+ in the cytosol. Methenyltetrahydrofolate Cyclohydrolase (EC 3.5.4.9), encoded by BW25113_RS02715 and BW25113_RS02715.
- 10-Formyltetrahydrofolate + H2O => Formate + H+ + 5,6,7,8-Tetrahydrofolate in the cytosol. formyltetrahydrofolate deformylase (EC 3.5.1.10), encoded by BW25113_RS06425.
- 5,10-Methylenetetrahydrofolate + NADP+ <=> 5,10-Methenyltetrahydrofolate + NADPH in the cytosol. Methylenetetrahydrofolate Dehydrogenase (NADP) (EC 1.5.1.5), encoded by BW25113_RS02715 and BW25113_RS02715.
- 5-Methyltetrahydrofolate + NADP+ <=> 2 H+ + 5,10-Methylenetetrahydrofolate + NADPH in the cytosol. methylenetetrahydrofolate reductase NADPH2 (EC 1.5.1.20), encoded by BW25113_RS20450.
- GTP + H2O => Formamidopyrimidine nucleoside triphosphate in the cytosol. GTP 7, 8-8, 9-Dihydrolase (EC 3.5.4.16), encoded by BW25113_RS11235.
- Formamidopyrimidine nucleoside triphosphate + H2O => 2,5-Diaminopyrimidine nucleoside triphosphate + Formate + H+ in the cytosol. Formamidopyrimidine Nucleoside Triphosphate 7, 8-8, 9-Dihydrolase (EC 3.5.4.16), encoded by BW25113_RS11235.
- 2,5-Diaminopyrimidine nucleoside triphosphate => 2,5-Diamino-6-(5-triphosphoryl-3,4-trihydroxy-2-oxopentyl)- amino-4-oxopyrimidine in the cytosol. GTP 7, 8-8, 9-Dihydrolase (EC 3.5.4.16), encoded by BW25113_RS11235.
- 7,8-dihydroneopterin 3-triphosphate(4-) + H2O => 2,5-Diamino-6-(5-triphosphoryl-3,4-trihydroxy-2-oxopentyl)- amino-4-oxopyrimidine in the cytosol. 2-Amino-4-Hydroxy-6- (Erythro-1, 2, 3-Trihydroxypropyl) Dihydropteridine Triphosphate 7, 8-8, 9-Dihydrolase (EC 3.5.4.16), encoded by BW25113_RS11235.

Genes: BW25113_RS05705, BW25113_RS17420, BW25113_RS06585, BW25113_RS09480, BW25113_RS01985, BW25113_RS08405, BW25113_RS00250, BW25113_RS12090, BW25113_RS15885, BW25113_RS16470, BW25113_RS15135, BW25113_RS06425, BW25113_RS00710, BW25113_RS20450, BW25113_RS02715, BW25113_RS11235